stearate biosynthesis II (bacteria and plants) in an organism or community that the file does not name
Subsystem of YL27 (AGStecher/OMM12-Resource), a genome-scale metabolic model of an organism or community that the file does not name. It holds 84 reactions and 7 genes.

reaction | equation | compartment | EC | gene rule | PMID
Butanoate:CoA ligase (AMP-forming) | ATP + CoA + Butyrate -> H+ + AMP + PPi + Butyryl-CoA | cytosol | 6.2.1.2, 6.2.1.3 | QQR07952_1 | -
Palmitate:CoA ligase (AMP-forming) | ATP + CoA + Palmitate -> H+ + AMP + PPi + Palmitoyl-CoA | cytosol | 6.2.1.2, 6.2.1.3 | QQR07952_1 | -
FACOAL140(ISO) | ATP + CoA + fa1 -> AMP + PPi + fa1coa | cytosol | 6.2.1.2, 6.2.1.3 | QQR07952_1 | -
FACOAL150(anteiso) | ATP + CoA + fa4 -> AMP + PPi + fa4coa | cytosol | 6.2.1.2, 6.2.1.3 | QQR07952_1 | -
FACOAL150(ISO) | ATP + CoA + fa3 -> AMP + PPi + fa3coa | cytosol | 6.2.1.2, 6.2.1.3 | QQR07952_1 | -
FACOAL160(ISO) | ATP + CoA + fa6 -> AMP + PPi + fa6coa | cytosol | 6.2.1.2, 6.2.1.3 | QQR07952_1 | -
FACOAL170(anteiso) | ATP + CoA + fa12 -> AMP + PPi + fa12coa | cytosol | 6.2.1.2, 6.2.1.3 | QQR07952_1 | -
FACOAL170(ISO) | ATP + CoA + fa11 -> AMP + PPi + fa11coa | cytosol | 6.2.1.2, 6.2.1.3 | QQR07952_1 | -
Dodecanoyl-[acyl-carrier protein]:malonyl-CoA C-acyltransferase(decarboxylating, oxoacyl- and enoyl-reducing) | H+ + NADH + (2E)-Dodecenoyl-[acp] -> NAD + Dodecanoyl-ACP | cytosol | 2.3.1.86 | QQR07952_1 or QQR08847_1 | -
dodecanoyl-[acyl-carrier-protein]:malonyl-[acyl-carrier-protein] C-acyltransferase (decarboxylating) | H+ + Dodecanoyl-ACP + Malonyl-acyl-carrierprotein- -> CO2 + 3-oxotetradecanoyl-acp + ACP | cytosol | 2.3.1.86 | QQR07952_1 or QQR08580_1 or QQR08847_1 or QQR08915_1 or QQR09301_1 | -
Dodecanoyl-[acyl-carrier-protein] hydrolase | H2O + Dodecanoyl-ACP -> H+ + ACP + ddca | cytosol | 3.1.2.21 | QQR09488_1 | -
acyl-coenzyme A ligase | ATP + CoA + ddca -> H+ + AMP + PPi + Lauroyl-CoA | cytosol | 6.2.1.2, 6.2.1.3 | QQR07952_1 | -
(3R)-3-Hydroxybutanoyl-[acyl-carrier-protein] hydro-lyase | (R)-3-Hydroxybutanoyl-[acyl-carrier protein] -> H2O + But-2-enoyl-[acyl-carrier protein] | cytosol | 4.2.1.59, 4.2.1.58, 4.2.1.60, 4.2.1.61 | QQR08901_1 | -
Butyryl-[acyl-carrier protein]:malonyl-CoA C-acyltransferase(decarboxylating, oxoacyl- and enoyl-reducing) | H+ + NADH + But-2-enoyl-[acyl-carrier protein] -> NAD + Butyryl-ACP | cytosol | 2.3.1.86 | QQR07952_1 or QQR08847_1 | -
butyryl-[acyl-carrier protein]:malonyl-[acyl-carrier-protein] C-acyltransferase (decarboxylating) | H+ + Butyryl-ACP + Malonyl-acyl-carrierprotein- -> CO2 + 3-Oxohexanoyl-[acp] + ACP | cytosol | 2.3.1.86 | QQR07952_1 or QQR08580_1 or QQR08847_1 or QQR08915_1 or QQR09301_1 | -
3-hydroxyacyl-[acyl-carrier-protein] dehydratase (n-C4:0) | (R)-3-Hydroxyacyl-[acyl-carrier protein] <-> H2O + But-2-enoyl-[acyl-carrier protein] | cytosol | 4.2.1.59, 4.2.1.58, 4.2.1.60, 4.2.1.61 | QQR08901_1 | -
(3R)-3-Hydroxybutanoyl-[acyl-carrier-protein] hydro-lyase | D-3-Hydroxyhexanoyl-[acp] <-> H2O + (2E)-Hexenoyl-[acp] | cytosol | 4.2.1.59, 4.2.1.58, 4.2.1.60, 4.2.1.61 | QQR07952_1 or QQR08847_1 or QQR08901_1 | -
Hexanoyl-[acyl-carrier protein]:malonyl-CoA C-acyltransferase(decarboxylating, oxoacyl- and enoyl-reducing) | H+ + NADH + (2E)-Hexenoyl-[acp] -> NAD + Hexanoyl-ACP | cytosol | 2.3.1.86 | QQR07952_1 or QQR08847_1 | -
hexanoyl-[acyl-carrier protein]:malonyl-[acyl-carrier-protein] C-acyltransferase (decarboxylating) | H+ + Hexanoyl-ACP + Malonyl-acyl-carrierprotein- -> CO2 + 3-oxooctanoyl-acp + ACP | cytosol | 2.3.1.86 | QQR07952_1 or QQR08580_1 or QQR08847_1 or QQR08915_1 or QQR09301_1 | -
(3R)-3-Hydroxypalmitoyl-[acyl-carrier-protein] hydro-lyase | R-3-hydroxypalmitoyl-acyl-carrierprotein- <-> H2O + (2E)-Hexadecenoyl-[acp] | cytosol | 4.2.1.59, 4.2.1.58, 4.2.1.60, 4.2.1.61 | QQR07952_1 or QQR08847_1 or QQR08901_1 | -
Hexadecanoyl-[acyl-carrier protein]:malonyl-CoA C-acyltransferase(decarboxylating, oxoacyl- and enoyl-reducing) | H+ + NADH + (2E)-Hexadecenoyl-[acp] -> NAD + hexadecanoyl-acp | cytosol | 2.3.1.86 | QQR07952_1 or QQR08847_1 | -
trans hexadecenoyl-[acp] reductase | H+ + NADH + (2E)-Hexadecenoyl-[acp] -> NAD + Palmitoyl-ACP | cytosol | 1.3.1.9 | - | -
3-oxoacyl-[acyl-carrier-protein] synthase (n-C18:0) | H+ + Malonyl-acyl-carrierprotein- + Palmitoyl-ACP -> CO2 + ACP + 3-Oxooctadecanoyl-[acyl-carrier protein] | cytosol | 2.3.1.179, 2.3.1.41 | QQR08580_1 or QQR09301_1 | -
(3R)-3-Hydroxybutanoyl-[acyl-carrier-protein] hydro-lyase | (R)-3-Hydroxydecanoyl-[acyl-carrier protein] <-> H2O + (2E)-Decenoyl-[acp] | cytosol | 4.2.1.59, 4.2.1.58, 4.2.1.60, 4.2.1.61 | QQR07952_1 or QQR08847_1 or QQR08901_1 | -
Decanoyl-[acyl-carrier protein]:malonyl-CoA C-acyltransferase(decarboxylating, oxoacyl- and enoyl-reducing) | H+ + NADH + (2E)-Decenoyl-[acp] -> NAD + Decanoyl-ACP | cytosol | 2.3.1.86 | QQR07952_1 or QQR08847_1 | -
Decanoyl-[acyl-carrier protein]:malonyl-[acyl-carrier-protein] C-acyltransferase (decarboxylating) | H+ + Decanoyl-ACP + Malonyl-acyl-carrierprotein- -> CO2 + 3-oxododecanoyl-acp + ACP | cytosol | 2.3.1.86 | QQR07952_1 or QQR08580_1 or QQR08847_1 or QQR08915_1 or QQR09301_1 | -
fatty-acyl-ACP hydrolase | H2O + Decanoyl-ACP -> H+ + ACP + Decanoate | cytosol | 3.1.2.14 | - | -
fatty-acid--CoA ligase (decanoate), peroxisomal | ATP + CoA + Decanoate -> H+ + AMP + PPi + Decanoyl-CoA | cytosol | 6.2.1.2, 6.2.1.3 | QQR07952_1 | -
(3R)-3-Hydroxybutanoyl-[acyl-carrier-protein] hydro-lyase | (R)-3-Hydroxyoctanoyl-[acyl-carrier protein] -> H2O + (2E)-Octenoyl-[acp] | cytosol | 4.2.1.59, 4.2.1.58, 4.2.1.60, 4.2.1.61 | QQR07952_1 or QQR08847_1 or QQR08901_1 | -
Octanoyl-[acyl-carrier protein]:malonyl-CoA C-acyltransferase(decarboxylating, oxoacyl- and enoyl-reducing) | H+ + NADH + (2E)-Octenoyl-[acp] -> NAD + Octanoyl-ACP | cytosol | 2.3.1.86 | QQR07952_1 or QQR08847_1 | -
Octanoyl-[acyl-carrier protein]:malonyl-[acyl-carrier-protein] C-acyltransferase (decarboxylating) | H+ + Octanoyl-ACP + Malonyl-acyl-carrierprotein- -> CO2 + 3-oxodecanoyl-acp + ACP | cytosol | 2.3.1.86 | QQR07952_1 or QQR08580_1 or QQR08847_1 or QQR08915_1 or QQR09301_1 | -
fatty-acyl-ACP hydrolase | H2O + Octanoyl-ACP -> H+ + ACP + octanoate | cytosol | 3.1.2.14 | - | -
octanoyl-CoA ligase | ATP + CoA + octanoate -> H+ + AMP + PPi + Octanoyl-CoA | cytosol | 6.2.1.2, 6.2.1.3 | QQR07952_1 | -
(3R)-3-Hydroxypalmitoyl-[acyl-carrier-protein] hydro-lyase | HMA <-> H2O + (2E)-Tetradecenoyl-[acp] | cytosol | 4.2.1.59, 4.2.1.58, 4.2.1.60, 4.2.1.61 | QQR07952_1 or QQR08847_1 or QQR08901_1 | -
Tetradecanoyl-[acyl-carrier protein]:malonyl-CoA C-acyltransferase(decarboxylating, oxoacyl- and enoyl-reducing) | H+ + NADH + (2E)-Tetradecenoyl-[acp] -> NAD + Myristoyl-ACP | cytosol | 2.3.1.86 | QQR07952_1 or QQR08847_1 | -
Tetradecanoyl-[acyl-carrier protein]:malonyl-[acyl-carrier-protein] C-acyltransferase (decarboxylating) | H+ + Myristoyl-ACP + Malonyl-acyl-carrierprotein- -> CO2 + 3-oxohexadecanoyl-acp + ACP | cytosol | 2.3.1.86 | QQR07952_1 or QQR08580_1 or QQR08847_1 or QQR08915_1 or QQR09301_1 | -
fatty-acyl-ACP hydrolase | H2O + Myristoyl-ACP -> H+ + ACP + Myristic acid | cytosol | 3.1.2.14 | - | -
acyl-coenzyme A ligase | ATP + CoA + Myristic acid -> H+ + AMP + PPi + Myristoyl-CoA | cytosol | 6.2.1.2, 6.2.1.3 | QQR07952_1 | -
acyl-[acyl-carrier-protein]:NAD+ oxidoreductase | H+ + NADH + trans-2,3-Dehydroacyl-[acyl-carrier protein] -> NAD + Acyl-[acyl-carrier protein] | cytosol | 1.3.1.9 | - | -
(3R)-3-Hydroxypalmitoyl-[acyl-carrier protein] hydro-lyase | R-3-hydroxypalmitoyl-acyl-carrierprotein- <-> H2O + 2-Hexadecenoyl-[acyl-carrier protein] | cytosol | 4.2.1.59, 4.2.1.58, 4.2.1.60, 4.2.1.61 | QQR08901_1 | -
rxn07579 | H+ + NADH + (2E)-Octadecenoyl-[acp] -> NAD + Stearoyl-[acyl-carrier protein] | cytosol | 1.3.1.9 | - | -
RXN-9548 | H2O + Stearoyl-[acyl-carrier protein] -> H+ + ACP + ocdca | cytosol | 3.1.2.14 | - | -
acyl-coenzyme A ligase | ATP + CoA + ocdca -> H+ + AMP + PPi + strcoa | cytosol | 6.2.1.2, 6.2.1.3 | QQR07952_1 | -
3-hydroxyacyl-[acyl-carrier-protein] dehydratase (n-C12:1) | (R)-3-hydroxy-cis-dodec-5-enoyl-[acyl-carrier protein] -> H2O + trans-3-cis-5-dodecenoyl-[acyl-carrier protein] | cytosol | 4.2.1.59, 4.2.1.58, 4.2.1.60, 4.2.1.61 | QQR08901_1 | -
enoyl-[acyl-carrier-protein] reductase (NADH) (n-C12:1) | H+ + NADH + trans-3-cis-5-dodecenoyl-[acyl-carrier protein] <-> NAD + cis-dodec-5-enoyl-[acyl-carrier protein] | cytosol | 1.3.1.9 | - | -
3-oxoacyl-[acyl-carrier-protein] synthase (n-C14:1) | H+ + Malonyl-acyl-carrierprotein- + cis-dodec-5-enoyl-[acyl-carrier protein] -> CO2 + ACP + 3-oxo-cis-myristol-7-eoyl-[acyl-carrier protein] | cytosol | 2.3.1.179, 2.3.1.41 | QQR08580_1 or QQR09301_1 | -
3-hydroxyacyl-[acyl-carrier-protein] dehydratase (n-C14:1) | (R)-3-hydroxy-cis-myristol-7-eoyl-[acyl-carrier protein] -> H2O + trans-3-cis-7-myristoleoyl-[acyl-carrier protein] | cytosol | 4.2.1.59, 4.2.1.58, 4.2.1.60, 4.2.1.61 | QQR08901_1 | -
enoyl-[acyl-carrier-protein] reductase (NADH) (n-C14:1) | H+ + NADH + trans-3-cis-7-myristoleoyl-[acyl-carrier protein] <-> NAD + Tetradecenoyl-ACP | cytosol | 1.3.1.9 | - | -
3-oxoacyl-[acyl-carrier-protein] synthase (n-C16:1) | H+ + Malonyl-acyl-carrierprotein- + Tetradecenoyl-ACP -> CO2 + ACP + 3-oxo-cis-palm-9-eoyl-[acyl-carrier protein] | cytosol | 2.3.1.179, 2.3.1.41 | QQR08580_1 or QQR09301_1 | -
3-hydroxyacyl-[acyl-carrier-protein] dehydratase (n-C16:1) | (R)-3-hydroxy-cis-palm-9-eoyl-[acyl-carrier protein] -> H2O + trans-3-cis-9-palmitoleoyl-[acyl-carrier protein] | cytosol | 4.2.1.59, 4.2.1.58, 4.2.1.60, 4.2.1.61 | QQR08901_1 | -
enoyl-[acyl-carrier-protein] reductase (NADH) (n-C16:1) | H+ + NADH + trans-3-cis-9-palmitoleoyl-[acyl-carrier protein] <-> NAD + Hexadecenoyl-ACP | cytosol | 1.3.1.9 | - | -
3-oxoacyl-[acyl-carrier-protein] synthase (n-C18:1) | H+ + Malonyl-acyl-carrierprotein- + Hexadecenoyl-ACP -> CO2 + ACP + 3-oxo-cis-vacc-11-enoyl-[acyl-carrier protein] | cytosol | 2.3.1.179, 2.3.1.41 | QQR08580_1 or QQR09301_1 | -
3-hydroxyacyl-[acyl-carrier-protein] dehydratase (n-C18:0) | R-3-Hydroxyoctadecanoyl-acyl-carrierprotein- -> H2O + trans-octadec-2-enoyl-[acyl-carrier protein] | cytosol | 4.2.1.59, 4.2.1.58, 4.2.1.60, 4.2.1.61 | QQR08901_1 | -
3-hydroxyacyl-[acyl-carrier-protein] dehydratase (n-C18:1) | (R)-3-hydroxy-cis-vacc-11-enoyl-[acyl-carrier protein] -> H2O + trans-3-cis-11-vacceoyl-[acyl-carrier protein] | cytosol | 4.2.1.59, 4.2.1.58, 4.2.1.60, 4.2.1.61 | QQR08901_1 | -
enoyl-[acyl-carrier-protein] reductase (NADH) (n-C18:1) | H+ + NADH + trans-3-cis-11-vacceoyl-[acyl-carrier protein] <-> NAD + Octadecenoyl-ACP | cytosol | 1.3.1.9 | - | -
3-oxoacyl-[acyl-carrier-protein] synthase (n-C12:1) | H+ + Malonyl-acyl-carrierprotein- + cis-dec-3-enoyl-[acyl-carrier protein] -> CO2 + ACP + 3-oxo-cis-dodec-5-enoyl-[acyl-carrier protein] | cytosol | 2.3.1.179, 2.3.1.41 | QQR08580_1 or QQR09301_1 | -
fatty-acid-CoA ligase (decanoate transport via vectoral Co-A coupling) | ATP [cytosol] + CoA [cytosol] + H+ [extracellular space] + Decanoate [extracellular space] -> 2 H+ [cytosol] + AMP [cytosol] + PPi [cytosol] + Decanoyl-CoA [cytosol] | several | 6.2.1.2, 6.2.1.3 | QQR07952_1 | -
fatty-acid-CoA ligase (dodecanoate transport via vectoral Co-A coupling) | ATP [cytosol] + CoA [cytosol] + H+ [extracellular space] + ddca [extracellular space] -> 2 H+ [cytosol] + AMP [cytosol] + PPi [cytosol] + Lauroyl-CoA [cytosol] | several | 6.2.1.2, 6.2.1.3 | QQR07952_1 | -
fatty-acid-CoA ligase (tetradecanoate transport via vectoral Co-A coupling) | ATP [cytosol] + CoA [cytosol] + H+ [extracellular space] + Myristic acid [extracellular space] -> 2 H+ [cytosol] + AMP [cytosol] + PPi [cytosol] + Myristoyl-CoA [cytosol] | several | 6.2.1.2, 6.2.1.3 | QQR07952_1 | -
fatty-acid-CoA ligase (tetradecenoate transport via vectoral Co-A coupling) | ATP [cytosol] + CoA [cytosol] + H+ [extracellular space] + tetradecenoate [extracellular space] -> H+ [cytosol] + AMP [cytosol] + PPi [cytosol] + Tetradecenoyl-CoA [cytosol] | several | 6.2.1.2, 6.2.1.3 | QQR07952_1 | -
fatty-acid-CoA ligase (hexadecanoate transport via vectoral Co-A coupling) | ATP [cytosol] + CoA [cytosol] + H+ [extracellular space] + Palmitate [extracellular space] -> 2 H+ [cytosol] + AMP [cytosol] + PPi [cytosol] + Palmitoyl-CoA [cytosol] | several | 6.2.1.2, 6.2.1.3 | QQR07952_1 | -
fatty-acid-CoA ligase (hexadecenoate transport via vectoral Co-A coupling) | ATP [cytosol] + CoA [cytosol] + H+ [extracellular space] + hexadecenoate [extracellular space] -> H+ [cytosol] + AMP [cytosol] + PPi [cytosol] + Hexadecenoyl-CoA [cytosol] | several | 6.2.1.2, 6.2.1.3 | QQR07952_1 | -
fatty-acid-CoA ligase (octadecanoate transport via vectoral Co-A coupling) | ATP [cytosol] + CoA [cytosol] + H+ [extracellular space] + ocdca [extracellular space] -> 2 H+ [cytosol] + AMP [cytosol] + PPi [cytosol] + strcoa [cytosol] | several | 6.2.1.2, 6.2.1.3 | QQR07952_1 | -
fatty-acid-CoA ligase (octadecenoate transport via vectoral Co-A coupling) | ATP [cytosol] + CoA [cytosol] + H+ [extracellular space] + octadecenoate [extracellular space] -> H+ [cytosol] + AMP [cytosol] + PPi [cytosol] + Octadecenoyl-CoA [cytosol] | several | 6.2.1.2, 6.2.1.3 | QQR07952_1 | -
fatty-acid-CoA ligase (hexanoate transport via vectoral Co-A coupling) | ATP [cytosol] + CoA [cytosol] + H+ [extracellular space] + Hexanoate [extracellular space] -> 2 H+ [cytosol] + AMP [cytosol] + PPi [cytosol] + Hexanoyl-CoA [cytosol] | several | 6.2.1.2, 6.2.1.3 | QQR07952_1 | -
fatty-acid-CoA ligase (octanoate transport via vectoral Co-A coupling) | ATP [cytosol] + CoA [cytosol] + H+ [extracellular space] + octanoate [extracellular space] -> 2 H+ [cytosol] + AMP [cytosol] + PPi [cytosol] + Octanoyl-CoA [cytosol] | several | 6.2.1.2, 6.2.1.3 | QQR07952_1 | -
fatty-acid--CoA ligase (octadecynoate) | ATP + CoA + octadecynoate -> AMP + PPi + Octadecynoyl-CoA | cytosol | 6.2.1.2, 6.2.1.3 | QQR07952_1 | -
fatty-acyl-ACP hydrolase | H2O + Octadecanoyl-ACP -> H+ + ACP + ocdca | cytosol | 3.1.2.14 | - | -
fatty-acid--CoA ligase (Iso-C16:1) | ATP + CoA + Fatty acid (Iso-C16:1) <-> H+ + AMP + PPi + Iso-C16:1 CoA | cytosol | 6.2.1.2, 6.2.1.3 | QQR07952_1 | -
fatty-acid--CoA ligase (anteiso-C17:1) | ATP + CoA + Fatty acid (Anteiso-C17:1) <-> H+ + AMP + PPi + Anteiso-C17:1 CoA | cytosol | 6.2.1.2, 6.2.1.3 | QQR07952_1 | -
fatty-acid--CoA ligase (Iso-C17:1) | ATP + CoA + Fatty acid (Iso-C17:1) <-> H+ + AMP + PPi + Iso-C17:1 CoA | cytosol | 6.2.1.2, 6.2.1.3 | QQR07952_1 | -
fatty-acid--CoA ligase (Iso-C14:0) | ATP + CoA + fa1 -> AMP + PPi + Iso-C14:0 CoA | cytosol | 6.2.1.2, 6.2.1.3 | QQR07952_1 | -
fatty-acid--CoA ligase (anteiso-C15:0) | ATP + CoA + fa4 -> AMP + PPi + Anteiso-C15:0 CoA | cytosol | 6.2.1.2, 6.2.1.3 | QQR07952_1 | -
fatty-acid--CoA ligase (Iso-C15:0) | ATP + CoA + fa3 -> AMP + PPi + Iso-C15:0 CoA | cytosol | 6.2.1.2, 6.2.1.3 | QQR07952_1 | -
fatty-acid--CoA ligase (Iso-C16:0) | ATP + CoA + fa6 -> AMP + PPi + Iso-C16:0 CoA | cytosol | 6.2.1.2, 6.2.1.3 | QQR07952_1 | -
fatty-acid--CoA ligase (Iso-C17:0) | ATP + CoA + fa11 -> AMP + PPi + Iso-C17:0 CoA | cytosol | 6.2.1.2, 6.2.1.3 | QQR07952_1 | -
acyl coa transferase (c18:1(c9)) | ATP + CoA + Oleate -> H+ + AMP + PPi + cis-octadec-9-enoyl-coa | cytosol | 6.2.1.2, 6.2.1.3 | QQR07952_1 | -
b-ketoacyl synthetase (Iso-C14:0) | 12 H+ + 8 NADPH + 4 Malonyl-acyl-carrierprotein- + Iso-C6:0 ACP -> 4 CO2 + 4 H2O + 8 NADP + 4 ACP + Iso-C14:0 ACP | cytosol | 2.3.1.179, 2.3.1.41 | QQR08580_1 or QQR09301_1 | -
b-ketoacyl synthetase (Iso-C15:0) | 12 H+ + 8 NADPH + 4 Malonyl-acyl-carrierprotein- + Iso-C7:0 ACP -> 4 CO2 + 4 H2O + 8 NADP + 4 ACP + iso-C15:0 ACP | cytosol | 2.3.1.179, 2.3.1.41 | QQR08580_1 or QQR09301_1 | -
b-ketoacyl synthetase (C15:0) | 15 H+ + 10 NADPH + 5 Malonyl-acyl-carrierprotein- + Fatty Acid (n-C5:0 ACP) -> 5 CO2 + 5 H2O + 10 NADP + 5 ACP + pentadecanoyl-ACP (n-C15:0ACP) | cytosol | 2.3.1.179, 2.3.1.41 | QQR08580_1 or QQR09301_1 | -
b-ketoacyl synthetase (Iso-C16:0) | 15 H+ + 10 NADPH + 5 Malonyl-acyl-carrierprotein- + Iso-C6:0 ACP -> 5 CO2 + 5 H2O + 10 NADP + 5 ACP + Iso-C16:0 ACP | cytosol | 2.3.1.179, 2.3.1.41 | QQR08580_1 or QQR09301_1 | -
b-ketoacyl synthetase (C17:0) | 18 H+ + 12 NADPH + 6 Malonyl-acyl-carrierprotein- + Fatty Acid (n-C5:0 ACP) -> 6 CO2 + 6 H2O + 12 NADP + 6 ACP + heptadecanoyl-ACP (n-C17:0ACP) | cytosol | 2.3.1.179, 2.3.1.41 | QQR08580_1 or QQR09301_1 | -
MALONYL-ACPDECARBOX-RXN | H+ + Malonyl-acyl-carrierprotein- -> CO2 + Acetyl-ACP | cytosol | 2.3.1.179, 2.3.1.41 | QQR08580_1 or QQR09301_1 | -
Acyl-[acyl-carrier-protein]:malonyl-[acyl-carrier-protein] C-acyltransferase (decarboxylating) | H+ + Malonyl-acyl-carrierprotein- + Acetyl-ACP -> CO2 + Acetoacetyl-ACP + ACP | cytosol | 2.3.1.86 | QQR07952_1 or QQR08580_1 or QQR08847_1 or QQR08915_1 or QQR09301_1 | -

Genes: QQR07952_1, QQR08847_1, QQR08901_1, QQR08580_1, QQR08915_1, QQR09301_1, QQR09488_1